One subsystem of Vibrio vulnificus YJ016 SEED model (ModelSEED/ProjectNotebooks), a genome-scale metabolic model of Vibrio vulnificus YJ016: 4 reactions and 4 genes.

1. L-ascorbate 6-phosphate lactonase, EC 3.1.1.-
   H2O + L-Ascorbate 6-phosphate => 3-keto-L-gulonate-6-phosphate  (cytosol)
   Genes: peg.5058

2. 3-dehydro-L-gulonate-6-phosphate carboxy-lyase, EC 4.1.1.85
   H+ + 3-keto-L-gulonate-6-phosphate => CO2 + L-Xylulose 5-phosphate  (cytosol)
   Genes: peg.4935

3. L-ribulose-5-phosphate 3-epimerase, EC 5.1.3.22
   L-ribulose-5-phosphate <=> L-Xylulose 5-phosphate  (cytosol)
   Genes: peg.4936

4. L-ribulose-5-phosphate 4-epimerase, EC 5.1.3.4
   L-ribulose-5-phosphate <=> D-Xylulose5-phosphate  (cytosol)
   Genes: peg.4933

Genes: peg.4935, peg.5058, peg.4933, peg.4936

Subsystem: L-ascorbate utilization (and related gene clusters)